filtered-Reactions.tbl (DriesClose/Validation-PaRMMoSaHN): fatty acid elongation -- saturated
Organism: an organism or community that the file does not name
37 reactions and 8 genes.

1. Butyryl-[acyl-carrier protein]:malonyl-CoA C-acyltransferase(decarboxylating, oxoacyl- and enoyl-reducing), EC 1.3.1.9
   H+ + NADH + But-2-enoyl-[acyl-carrier protein] => NAD + Butyryl-ACP  (cytosol)
   Genes: EGBHEG_18880 or EGBHEG_18885

2. butyryl-[acyl-carrier protein]:malonyl-[acyl-carrier-protein] C-acyltransferase (decarboxylating), EC 2.3.1.179, 2.3.1.41
   H+ + Butyryl-ACP + Malonyl-acyl-carrierprotein- => CO2 + 3-Oxohexanoyl-[acp] + ACP  (cytosol)
   Genes: EGBHEG_11405 or EGBHEG_18875 or EGBHEG_18885 or EGBHEG_18895 or EGBHEG_25505 or EGBHEG_25510 or EGBHEG_25580

3. Tetradecanoyl-[acyl-carrier protein]:malonyl-CoA C-acyltransferase(decarboxylating, oxoacyl- and enoyl-reducing), EC 1.3.1.9
   H+ + NADH + (2E)-Tetradecenoyl-[acp] => NAD + Myristoyl-ACP  (cytosol)
   Genes: EGBHEG_18880 or EGBHEG_18885

4. Tetradecanoyl-[acyl-carrier protein]:malonyl-[acyl-carrier-protein] C-acyltransferase (decarboxylating), EC 2.3.1.179, 2.3.1.41
   H+ + Myristoyl-ACP + Malonyl-acyl-carrierprotein- => CO2 + 3-oxohexadecanoyl-acp + ACP  (cytosol)
   Genes: EGBHEG_11405 or EGBHEG_18875 or EGBHEG_18885 or EGBHEG_18895 or EGBHEG_25505 or EGBHEG_25510 or EGBHEG_25580

5. Dodecanoyl-[acyl-carrier protein]:malonyl-CoA C-acyltransferase(decarboxylating, oxoacyl- and enoyl-reducing), EC 1.3.1.9
   H+ + NADH + (2E)-Dodecenoyl-[acp] => NAD + Dodecanoyl-ACP  (cytosol)
   Genes: EGBHEG_18880 or EGBHEG_18885

6. dodecanoyl-[acyl-carrier-protein]:malonyl-[acyl-carrier-protein] C-acyltransferase (decarboxylating), EC 2.3.1.179, 2.3.1.41
   H+ + Dodecanoyl-ACP + Malonyl-acyl-carrierprotein- => CO2 + 3-oxotetradecanoyl-acp + ACP  (cytosol)
   Genes: EGBHEG_11405 or EGBHEG_18875 or EGBHEG_18885 or EGBHEG_18895 or EGBHEG_25505 or EGBHEG_25510 or EGBHEG_25580

7. Octanoyl-[acyl-carrier protein]:malonyl-CoA C-acyltransferase(decarboxylating, oxoacyl- and enoyl-reducing), EC 1.3.1.9
   H+ + NADH + (2E)-Octenoyl-[acp] => NAD + Octanoyl-ACP  (cytosol)
   Genes: EGBHEG_18880 or EGBHEG_18885

8. Octanoyl-[acyl-carrier protein]:malonyl-[acyl-carrier-protein] C-acyltransferase (decarboxylating), EC 2.3.1.179, 2.3.1.41
   H+ + Octanoyl-ACP + Malonyl-acyl-carrierprotein- => CO2 + 3-oxodecanoyl-acp + ACP  (cytosol)
   Genes: EGBHEG_11405 or EGBHEG_18875 or EGBHEG_18885 or EGBHEG_18895 or EGBHEG_25505 or EGBHEG_25510 or EGBHEG_25580

9. Hexanoyl-[acyl-carrier protein]:malonyl-CoA C-acyltransferase(decarboxylating, oxoacyl- and enoyl-reducing), EC 1.3.1.9
   H+ + NADH + (2E)-Hexenoyl-[acp] => NAD + Hexanoyl-ACP  (cytosol)
   Genes: EGBHEG_18880 or EGBHEG_18885

10. hexanoyl-[acyl-carrier protein]:malonyl-[acyl-carrier-protein] C-acyltransferase (decarboxylating), EC 2.3.1.179, 2.3.1.41
   H+ + Hexanoyl-ACP + Malonyl-acyl-carrierprotein- => CO2 + 3-oxooctanoyl-acp + ACP  (cytosol)
   Genes: EGBHEG_11405 or EGBHEG_18875 or EGBHEG_18885 or EGBHEG_18895 or EGBHEG_25505 or EGBHEG_25510 or EGBHEG_25580

11. Decanoyl-[acyl-carrier protein]:malonyl-CoA C-acyltransferase(decarboxylating, oxoacyl- and enoyl-reducing), EC 1.3.1.9
   H+ + NADH + (2E)-Decenoyl-[acp] => NAD + Decanoyl-ACP  (cytosol)
   Genes: EGBHEG_18880 or EGBHEG_18885

12. Decanoyl-[acyl-carrier protein]:malonyl-[acyl-carrier-protein] C-acyltransferase (decarboxylating), EC 2.3.1.179, 2.3.1.41
   H+ + Decanoyl-ACP + Malonyl-acyl-carrierprotein- => CO2 + 3-oxododecanoyl-acp + ACP  (cytosol)
   Genes: EGBHEG_11405 or EGBHEG_18875 or EGBHEG_18885 or EGBHEG_18895 or EGBHEG_25505 or EGBHEG_25510 or EGBHEG_25580

13. Hexadecanoyl-[acyl-carrier protein]:malonyl-CoA C-acyltransferase(decarboxylating, oxoacyl- and enoyl-reducing), EC 1.3.1.9
   H+ + NADH + (2E)-Hexadecenoyl-[acp] => NAD + hexadecanoyl-acp  (cytosol)
   Genes: EGBHEG_18880 or EGBHEG_18885

14. Octanoyl-[acyl-carrier protein]:malonyl-CoA C-acyltransferase(decarboxylating, oxoacyl- and enoyl-reducing and thioester-hydrolysing), EC 2.3.1.86, 2.3.1.85
   H+ + NADPH + (2E)-Octenoyl-[acp] => NADP + Octanoyl-ACP  (cytosol)
   Genes: EGBHEG_18880 or EGBHEG_18885

15. Dodecanoyl-[acyl-carrier protein]: malonyl-CoA C-acyltransferase(decarboxylating, oxoacyl- and enoyl-reducing and thioester-hydrolysing), EC 2.3.1.86, 2.3.1.85
   H+ + NADPH + (2E)-Dodecenoyl-[acp] => NADP + Dodecanoyl-ACP  (cytosol)
   Genes: EGBHEG_18880 or EGBHEG_18885

16. Hexanoyl-[acyl-carrier protein]:oxoacyl- and enoyl-reducing and thioester-hydrolysing), EC 2.3.1.86, 2.3.1.85
   H+ + NADPH + (2E)-Hexenoyl-[acp] => NADP + Hexanoyl-ACP  (cytosol)
   Genes: EGBHEG_18880 or EGBHEG_18885

17. acyl-[acyl-carrier-protein]:NAD+ oxidoreductase, EC 1.3.1.9
   H+ + NADH + trans-2,3-Dehydroacyl-[acyl-carrier protein] => NAD + Acyl-[acyl-carrier protein]  (cytosol)
   Genes: EGBHEG_18880

18. Acyl-[acyl-carrier protein]:NADP+ oxidoreductase (A-specific), EC 1.3.1.10, 1.3.1.104, 1.3.1.39
   H+ + NADPH + trans-2,3-Dehydroacyl-[acyl-carrier protein] => NADP + Acyl-[acyl-carrier protein]  (cytosol)
   Genes: EGBHEG_18880

19. rxn07579, EC 1.3.1.9
   H+ + NADH + (2E)-Octadecenoyl-[acp] => NAD + Stearoyl-[acyl-carrier protein]  (cytosol)
   Genes: EGBHEG_18880

20. 3-oxoacyl-[acyl-carrier-protein] synthase (n-C12:1), EC 2.3.1.179, 2.3.1.41
   H+ + Malonyl-acyl-carrierprotein- + cis-dec-3-enoyl-[acyl-carrier protein] => CO2 + ACP + 3-oxo-cis-dodec-5-enoyl-[acyl-carrier protein]  (cytosol)
   Genes: EGBHEG_11405 or EGBHEG_18895 or EGBHEG_25505 or EGBHEG_25510

21. enoyl-[acyl-carrier-protein] reductase (NADH) (n-C12:1), EC 1.3.1.9
   H+ + NADH + trans-3-cis-5-dodecenoyl-[acyl-carrier protein] <=> NAD + cis-dodec-5-enoyl-[acyl-carrier protein]  (cytosol)
   Genes: EGBHEG_18880

22. 3-oxoacyl-[acyl-carrier-protein] synthase (n-C14:1), EC 2.3.1.179, 2.3.1.41
   H+ + Malonyl-acyl-carrierprotein- + cis-dodec-5-enoyl-[acyl-carrier protein] => CO2 + ACP + 3-oxo-cis-myristol-7-eoyl-[acyl-carrier protein]  (cytosol)
   Genes: EGBHEG_11405 or EGBHEG_18895 or EGBHEG_25505 or EGBHEG_25510

23. enoyl-[acyl-carrier-protein] reductase (NADH) (n-C14:1), EC 1.3.1.9
   H+ + NADH + trans-3-cis-7-myristoleoyl-[acyl-carrier protein] <=> NAD + Tetradecenoyl-ACP  (cytosol)
   Genes: EGBHEG_18880

24. 3-oxoacyl-[acyl-carrier-protein] synthase (n-C16:1), EC 2.3.1.179, 2.3.1.41
   H+ + Malonyl-acyl-carrierprotein- + Tetradecenoyl-ACP => CO2 + ACP + 3-oxo-cis-palm-9-eoyl-[acyl-carrier protein]  (cytosol)
   Genes: EGBHEG_11405 or EGBHEG_18895 or EGBHEG_25505 or EGBHEG_25510

25. trans hexadecenoyl-[acp] reductase, EC 1.3.1.9
   H+ + NADH + (2E)-Hexadecenoyl-[acp] => NAD + Palmitoyl-ACP  (cytosol)
   Genes: EGBHEG_18880

26. 3-oxoacyl-[acyl-carrier-protein] synthase (n-C18:0), EC 2.3.1.179, 2.3.1.41
   H+ + Malonyl-acyl-carrierprotein- + Palmitoyl-ACP => CO2 + ACP + 3-Oxooctadecanoyl-[acyl-carrier protein]  (cytosol)
   Genes: EGBHEG_11405 or EGBHEG_18895 or EGBHEG_25505 or EGBHEG_25510

27. trans hexadecenoyl-[acp] reductase (NADPH, B-specific), EC 1.3.1.10, 1.3.1.104, 1.3.1.39
   H+ + NADPH + (2E)-Hexadecenoyl-[acp] <=> NADP + Palmitoyl-ACP  (cytosol)
   Genes: EGBHEG_18880

28. enoyl-[acyl-carrier-protein] reductase (NADH) (n-C16:1), EC 1.3.1.9
   H+ + NADH + trans-3-cis-9-palmitoleoyl-[acyl-carrier protein] <=> NAD + Hexadecenoyl-ACP  (cytosol)
   Genes: EGBHEG_18880

29. 3-oxoacyl-[acyl-carrier-protein] synthase (n-C18:1), EC 2.3.1.179, 2.3.1.41
   H+ + Malonyl-acyl-carrierprotein- + Hexadecenoyl-ACP => CO2 + ACP + 3-oxo-cis-vacc-11-enoyl-[acyl-carrier protein]  (cytosol)
   Genes: EGBHEG_11405 or EGBHEG_18895 or EGBHEG_25505 or EGBHEG_25510

30. enoyl-[acyl-carrier-protein] reductase (NADH) (n-C18:1), EC 1.3.1.9
   H+ + NADH + trans-3-cis-11-vacceoyl-[acyl-carrier protein] <=> NAD + Octadecenoyl-ACP  (cytosol)
   Genes: EGBHEG_18880

31. b-ketoacyl synthetase (Iso-C14:0), EC 2.3.1.179, 2.3.1.41
   12 H+ + 8 NADPH + 4 Malonyl-acyl-carrierprotein- + Iso-C6:0 ACP => 4 H2O + 4 CO2 + 8 NADP + 4 ACP + Iso-C14:0 ACP  (cytosol)
   Genes: EGBHEG_11405 or EGBHEG_18895 or EGBHEG_25505 or EGBHEG_25510

32. b-ketoacyl synthetase (Iso-C15:0), EC 2.3.1.179, 2.3.1.41
   12 H+ + 8 NADPH + 4 Malonyl-acyl-carrierprotein- + Iso-C7:0 ACP => 4 H2O + 4 CO2 + 8 NADP + 4 ACP + iso-C15:0 ACP  (cytosol)
   Genes: EGBHEG_11405 or EGBHEG_18895 or EGBHEG_25505 or EGBHEG_25510

33. b-ketoacyl synthetase (C15:0), EC 2.3.1.179, 2.3.1.41
   15 H+ + 10 NADPH + 5 Malonyl-acyl-carrierprotein- + Fatty Acid (n-C5:0 ACP) => 5 H2O + 5 CO2 + 10 NADP + 5 ACP + pentadecanoyl-ACP (n-C15:0ACP)  (cytosol)
   Genes: EGBHEG_11405 or EGBHEG_18895 or EGBHEG_25505 or EGBHEG_25510

34. b-ketoacyl synthetase (Iso-C16:0), EC 2.3.1.179, 2.3.1.41
   15 H+ + 10 NADPH + 5 Malonyl-acyl-carrierprotein- + Iso-C6:0 ACP => 5 H2O + 5 CO2 + 10 NADP + 5 ACP + Iso-C16:0 ACP  (cytosol)
   Genes: EGBHEG_11405 or EGBHEG_18895 or EGBHEG_25505 or EGBHEG_25510

35. b-ketoacyl synthetase (C17:0), EC 2.3.1.179, 2.3.1.41
   18 H+ + 12 NADPH + 6 Malonyl-acyl-carrierprotein- + Fatty Acid (n-C5:0 ACP) => 6 H2O + 6 CO2 + 12 NADP + 6 ACP + heptadecanoyl-ACP (n-C17:0ACP)  (cytosol)
   Genes: EGBHEG_11405 or EGBHEG_18895 or EGBHEG_25505 or EGBHEG_25510

36. MALONYL-ACPDECARBOX-RXN, EC 2.3.1.179, 2.3.1.41
   H+ + Malonyl-acyl-carrierprotein- => CO2 + Acetyl-ACP  (cytosol)
   Genes: EGBHEG_11405 or EGBHEG_18895 or EGBHEG_25505 or EGBHEG_25510

37. Acyl-[acyl-carrier-protein]:malonyl-[acyl-carrier-protein] C-acyltransferase (decarboxylating), EC 2.3.1.179, 2.3.1.41
   H+ + Malonyl-acyl-carrierprotein- + Acetyl-ACP => CO2 + Acetoacetyl-ACP + ACP  (cytosol)
   Genes: EGBHEG_11405 or EGBHEG_18875 or EGBHEG_18885 or EGBHEG_18895 or EGBHEG_25505 or EGBHEG_25510 or EGBHEG_25580